One subsystem of Arabidopsis_Metabolism (HAHerrmann/CBM_Matlab), a genome-scale metabolic model of Arabidopsis thaliana: 8 reactions.

1. Import Pi
   3 ATP [cytosol] + 3 H2O, water [cytosol] → 2 H+, proton [chloroplast] + 3 Orthophosphate [cytosol] + Orthophosphate [chloroplast] + 3 ADP [cytosol]

2. Import NO3
   2 H2O, water + 2 ATP → 2 H+, proton + 2 Orthophosphate + 2 ADP + Nitrate  (cytosol)

3. Import SO4
   3 H2O, water + 3 ATP → 3 H+, proton + 3 Orthophosphate + Sulfate + 3 ADP  (cytosol)

Boundary reactions, chloroplast, leaves the system: Photon.

Boundary reactions, cytosol, leaves the system: CO2, carbon dioxide; H2O, water; Ammonia; Hydrogen sulfide.

Subsystem: import